Selenocompound metabolism in Pseudomonas fluorescens F113
Subsystem of Path2Models BMID000000141042, a genome-scale metabolic model of Pseudomonas fluorescens F113. It holds 8 reactions and 11 genes.
The model assigns no subsystems; reactions are grouped by the KEGG pathway of their KEGG reaction, so a group may be only a fragment of its pathway. Arrows are two-way because the pipeline did not curate directions.

- 2 H(+) + 3 H2O + 3 NADP(+) + hydrogen selenide <-> 5 H(+) + selenous acid + 3 NADPH in the intracellular. Hydrogen selenide:NADP+ oxidoreductase (EC 1.8.1.2, 1.8.1.9), encoded by PSF113_2176 or PSF113_4883.
- H2O + ATP + hydrogen selenide <-> H(+) + selenophosphate + AMP + phosphate in the intracellular. ATP:selenide, water phosphotransferase (EC 2.7.9.3), encoded by PSF113_3855.
- NH4(+) + 2-oxobutanoate + methylselenol <-> L-selenomethionine + H2O in the intracellular. Selenomethionine methanethiol-lyase (deaminating) (EC 4.4.1.1, 4.4.1.11), encoded by PSF113_2762.
- diphosphate(3-) + AMP + Sem-tRNA(Met) <-> L-selenomethionine + ATP + tRNA(Met) in the intracellular. Selenomethionine:tRNAMet ligase (AMP-forming) (EC 6.1.1.10), encoded by PSF113_4553.
- 5 H(+) + L-selenomethionine + tetrahydropteroyltri-L-glutamate(4-) <-> 5 H(+) + selenohomocysteine + 5-methyltetrahydropteroyltri-L-glutamate(4-) in the intracellular. 5-methyltetrahydropteroyltri-L-glutamate:L-selenohomocysteine Se-methyltransferase (EC 2.1.1.13, 2.1.1.14), encoded by PSF113_3245 or PSF113_4675 or MetaCyc_GJXA_4705_MONOMER.
- 2 H(+) + NH4(+) + pyruvate + selenohomocysteine <-> 2 H(+) + L-selenocystathionine + H2O in the intracellular. Selenocystathionine L-homocysteine-lyase (deaminating) (EC 4.4.1.8), encoded by PSF113_2926.
- 2 H(+) + selenic acid + ATP <-> 2 H(+) + diphosphate(3-) + adenosine 5'-phosphoselenate in the intracellular. ATP:selenate adenylyltransferase (EC 2.7.7.4), encoded by PSF113_4892 or PSF113_4893.
- 2 H2O + 2 NADP(+) + methylselenol <-> 2 H(+) + Methylselenic acid + 2 NADPH in the intracellular. methaneselenol:NADP+ oxidoreductase (EC 1.8.1.9), encoded by PSF113_2176 or PSF113_4883.